Glycine, serine, alanine, and threonine metabolism in Limosilactobacillus vaginalis
Subsystem of Limosilactobacillus_vaginalis_MAG_01_testmultiplegenomes (TheMEMOLab/SalmonMicrobialGenomeAtlas_SMGA), a genome-scale metabolic model of Limosilactobacillus vaginalis. It holds 12 reactions and 12 genes.

1. choline dehydrogenase (CHOLD), EC 1.1.1, 1.1.1.1
   Choline + NAD+ → betaine aldehyde + H+ + NADH  (cytosol)
   Genes: Limosilactobacillus_vaginalis_MAG_01__testmultiplegenomes.RAST.CDS.247 or Limosilactobacillus_vaginalis_MAG_01__testmultiplegenomes.RAST.CDS.461 or Limosilactobacillus_vaginalis_MAG_01__testmultiplegenomes.RAST.CDS.492 or Limosilactobacillus_vaginalis_MAG_01__testmultiplegenomes.RAST.CDS.647 or Limosilactobacillus_vaginalis_MAG_01__testmultiplegenomes.RAST.CDS.1015

2. Glycine Hydroxymethyltransferase, Reversible (GHMT2r), EC 2.1.2.1
   L-serine + 5,6,7,8-Tetrahydrofolate ⇌ Glycine + H2O + 5,10-Methylenetetrahydrofolate  (cytosol)
   Genes: Limosilactobacillus_vaginalis_MAG_01__testmultiplegenomes.RAST.CDS.460

3. Glycine N-Methyltransferase (GNMT), EC 2.1.1.156, 2.1.1.162, 2.1.1.20
   S-Adenosyl-L-methionine + Glycine → S-Adenosyl-L-homocysteine + H+ + Sarcosine  (cytosol)

4. S-adenosyl-L-methionine:sarcosine N-methyltransferase (SARCSMT)
   S-Adenosyl-L-methionine + Sarcosine → S-Adenosyl-L-homocysteine + N,N-dimethylglycine + H+  (cytosol)

5. S-adenosyl-L-methionine:N,N-dimethylglycine N-methyltransferase (DMGLYMT)
   S-Adenosyl-L-methionine + N,N-dimethylglycine → S-Adenosyl-L-homocysteine + glycine betaine + H+  (cytosol)

6. glycerate dehydrogenase (GLYD)
   H+ + 3-hydroxypyruvate + NADH ⇌ D-glycerate + NAD+  (cytosol)
   Genes: Limosilactobacillus_vaginalis_MAG_01__testmultiplegenomes.RAST.CDS.272

7. Glycerate dehydrogenase (NADP) (GLYDy)
   H+ + 3-hydroxypyruvate + NADPH ⇌ D-glycerate + NADP+  (cytosol)
   Genes: Limosilactobacillus_vaginalis_MAG_01__testmultiplegenomes.RAST.CDS.272

8. homoserine dehydrogenase (NADH) (HSDx)
   L-homoserine + NAD+ ⇌ L-Aspartate 4-semialdehyde + H+ + NADH  (cytosol)
   Genes: Limosilactobacillus_vaginalis_MAG_01__testmultiplegenomes.RAST.CDS.410 or Limosilactobacillus_vaginalis_MAG_01__testmultiplegenomes.RAST.CDS.865

9. homoserine dehydrogenase (NADPH) (HSDy), EC 1.1.1.3
   L-homoserine + NADP+ ⇌ L-Aspartate 4-semialdehyde + H+ + NADPH  (cytosol)
   Genes: Limosilactobacillus_vaginalis_MAG_01__testmultiplegenomes.RAST.CDS.865 or Limosilactobacillus_vaginalis_MAG_01__testmultiplegenomes.RAST.CDS.410

10. homoserine kinase (HSK), EC 2.7.1.39
   ATP + L-homoserine → ADP + H+ + O-phosphonato-L-homoserine(2-)  (cytosol)
   Genes: Limosilactobacillus_vaginalis_MAG_01__testmultiplegenomes.RAST.CDS.864

11. Threonine Synthase (THRS), EC 4.2.3.1
   H2O + O-phosphonato-L-homoserine(2-) → phosphate + L-threonine  (cytosol)
   Genes: Limosilactobacillus_vaginalis_MAG_01__testmultiplegenomes.RAST.CDS.866

12. 3-Phospho-D-glycerateNAD+ 2-oxidoreductase (PGCDr)
   3-Phospho-D-glycerate + NAD+ ⇌ 3-phosphonatooxypyruvate(3-) + H+ + NADH  (cytosol)
   Genes: Limosilactobacillus_vaginalis_MAG_01__testmultiplegenomes.RAST.CDS.850